Pentose phosphate pathway in an organism or community that the file does not name
Subsystem of iAalg (maureencarey/paradigm), a genome-scale metabolic model of an organism or community that the file does not name. It holds 14 reactions and 1 gene.
The model file names no subsystems; reactions are grouped by the subsystem or pathway that their identifiers have in BiGG, VMH, KEGG or MetaCyc, so a group may be only a fragment of its pathway.

- D-Glucose 6-phosphate + NADP+ -> 6-phospho-D-glucono-1,5-lactone + H+ + NADPH in the cytoplasm. Glucose 6-phosphate dehydrogenase (EC 1.1.1.363, 1.1.1.49), no gene assigned. Rhea 15841, 15843; KEGG R00835; MetaNetX MNXR99907.
- 6-phospho-D-glucono-1,5-lactone + H2O -> 6-Phospho-D-gluconate + H+ in the cytoplasm. 6-phosphogluconolactonase (EC 3.1.1.31), no gene assigned. Rhea 12559, 12558; KEGG R02035; MetaNetX MNXR102539.
- 6-Phospho-D-gluconate + NADP+ -> CO2 + NADPH + D-Ribulose 5-phosphate in the cytoplasm. Phosphogluconate dehydrogenase (EC 1.1.1.351, 1.1.1.44), no gene assigned. Rhea 10116, 10119; KEGG R01528; MetaNetX MNXR100389.
- D-Ribulose 5-phosphate -> D-Xylulose 5-phosphate in the cytoplasm. Ribulose 5-phosphate 3-epimerase (EC 5.1.3.1), no gene assigned. Rhea 13679, 13677; KEGG R01529; MetaNetX MNXR104083.
- Alpha-D-Ribose 5-phosphate + D-Xylulose 5-phosphate -> Glyceraldehyde 3-phosphate + Sedoheptulose 7-phosphate in the cytoplasm. Transketolase (EC 2.2.1.1), no gene assigned. MetaNetX MNXR104868.
- Glyceraldehyde 3-phosphate + Sedoheptulose 7-phosphate -> D-Erythrose 4-phosphate + D-Fructose 6-phosphate in the cytoplasm. Transaldolase (EC 2.2.1.2), encoded by H312_02846. Rhea 17053, 17056; KEGG R01827; MetaNetX MNXR104715.
- D-Erythrose 4-phosphate + D-Xylulose 5-phosphate -> D-Fructose 6-phosphate + Glyceraldehyde 3-phosphate in the cytoplasm. Transketolase (EC 2.2.1.1), no gene assigned. Rhea 27626, 27629; KEGG R01830; MetaNetX MNXR104869.
- Glyceraldehyde 3-phosphate + Sedoheptulose 7-phosphate -> D-Erythrose 4-phosphate + Beta-D-Fructose 6-phosphate in the cytoplasm. Transaldolase (EC 2.2.1.2), encoded by H312_02846. Rhea 17053, 17056; KEGG R01827; MetaNetX MNXR104715.
- ATP + Sedoheptulose 7-phosphate -> ADP + H+ + Sedoheptulose 1,7-bisphosphate in the cytoplasm. Phosphofructokinase (s7p) (EC 2.7.1.11), no gene assigned. Rhea 31446, 31443; KEGG R01843; MetaNetX MNXR102510.
- 2 D-Ribulose 5-phosphate -> 2 D-Xylulose 5-phosphate in the cytoplasm. Ribulose 5-Phosphate 3-Epimerase, no gene assigned.
- 3 6-Phospho-D-gluconate + 3 NADP+ -> 3 CO2 + 3 NADPH + 3 D-Ribulose 5-phosphate in the cytoplasm. Phosphogluconate Dehydrogenase, no gene assigned.
- 3 6-phospho-D-glucono-1,5-lactone + 3 H2O -> 3 6-Phospho-D-gluconate + 3 H+ in the cytoplasm. 6-Phosphogluconolactonase, no gene assigned.
- Beta D glucose 6 phosphate + NADP+ -> 6-phospho-D-glucono-1,5-lactone + H+ + NADPH in the cytoplasm. Beta-D-Glucose-6-phosphate NADP+ 1-oxoreductase (EC 1.1.1.363, 1.1.1.49), no gene assigned. KEGG R02736; MetaNetX MNXR99903.
- Alpha-D-glucose 6 phosphate + NADP+ -> 6-phospho-D-glucono-1,5-lactone + H+ + NADPH in the cytoplasm. Glucose-6-phosphate-1-dehydrogenase (g6p-A) (EC 1.1.1.49), no gene assigned. MetaNetX MNXR99901.